Pathway: Photosynthesis - Synechococcus sp. LA31
KEGG pathway synl00195
Organism: Synechococcus sp. LA31 (Prokaryotes > Bacteria > Cyanobacteriota > Synechococcus)
Genes are placed on KEGG's reference pathway by orthology. The organism may not use every step.
Only part of this genome's gene assignments is listed here.
Class: Metabolism > Energy metabolism

Photosynthesis in green plants and specialized bacteria is the process of utilizing light energy to synthesize organic compounds from carbon dioxide and water. It consists of the light dependent part (light reaction) and the light independent part (dark reaction, carbon fixation). The light reaction takes place in thylakoid, a membrane-bound compartment inside chloroplasts and cyanobacteria. The light energy is used by photosystems I and II to generate proton motive force and reducing power (NADPH or NADH). The proton motive force is used by ATP synthase to generate ATP, essentially in the same way as the mitochondrial respiratory chain. The supplies of ATP and NAD(P)H are then used to fix carbon dioxide.

Reactions:
- Plastoquinol + Oxidized plastocyanin => Plastoquinone + Reduced plastocyanin. Plastoquinol + 2 Oxidized plastocyanin + 2 H+ <=> Plastoquinone + 2 Reduced plastocyanin + 4 H+ (R03817, EC 7.1.1.6). Catalysed by cytochrome b6-f complex iron-sulfur subunit: KJJ24_07590.
- Plastoquinone + H2O => Plastoquinol + Oxygen. 2 H2O + 2 Plastoquinone + 4 hn <=> Oxygen + 2 Plastoquinol (R09503, EC 1.10.3.9). Catalysed by photosystem II P680 reaction center D1 protein: psbA (KJJ24_02565), psbA (KJJ24_03295), psbA (KJJ24_10075), psbA (KJJ24_14040); photosystem II P680 reaction center D2 protein: psbD (KJJ24_00380), psbD (KJJ24_13530).
- Reduced plastocyanin + Oxidized ferredoxin => Oxidized plastocyanin + Reduced ferredoxin. Reduced plastocyanin + Oxidized ferredoxin + hn <=> Oxidized plastocyanin + Reduced ferredoxin (R09542, EC 1.97.1.12). Catalysed by photosystem I P700 chlorophyll a apoprotein A1: psaA (KJJ24_09930); photosystem I P700 chlorophyll a apoprotein A2: psaB (KJJ24_09925); photosystem I iron-sulfur center: psaC (KJJ24_11015).

Other genes on the map:
- KJJ24_14300: F0F1 ATP synthase subunit A [K02108]
- KJJ24_14310: F0F1 ATP synthase subunit B' [K02109]
- KJJ24_14315: F0F1 ATP synthase subunit B [K02109]
- atpE (KJJ24_14305): (GenBank) ATP synthase F0 subunit C [K02110]
- atpA (KJJ24_14325): (GenBank) F0F1 ATP synthase subunit alpha [K02111; EC 7.1.2.2, 7.2.2.1]
- atpD (KJJ24_14445): (GenBank) F0F1 ATP synthase subunit beta [K02112; EC 7.1.2.2, 7.2.2.1]
- KJJ24_14320: F0F1 ATP synthase subunit delta [K02113]
- KJJ24_14440: F0F1 ATP synthase subunit epsilon [K02114]
- KJJ24_14330: F0F1 ATP synthase subunit gamma [K02115]
- KJJ24_07595: apocytochrome f [K02634]
- KJJ24_13600: cytochrome b6 [K02635]
- petD (KJJ24_13605): (GenBank) cytochrome b6-f complex subunit IV [K02637]
- KJJ24_04495: 2Fe-2S iron-sulfur cluster binding domain-containing protein [K02639]
- KJJ24_04990: 2Fe-2S iron-sulfur cluster binding domain-containing protein [K02639]
- KJJ24_14340: 2Fe-2S iron-sulfur cluster binding domain-containing protein [K02639]
- KJJ24_14570: 2Fe-2S iron-sulfur cluster binding domain-containing protein [K02639]
- KJJ24_07225: ferredoxin-NADP reductase [K02641; EC 1.18.1.2]
- petM (KJJ24_00410): (GenBank) cytochrome b6-f complex subunit PetM [K02643]
- KJJ24_09510: Photosystem I reaction center subunit II [K02692]
- KJJ24_13755: photosystem I reaction center subunit IV [K02693]
- KJJ24_07560: Photosystem I reaction center subunit III [K02694]
- KJJ24_09190: photosystem I reaction center subunit VIII [K02696]
- psaJ (KJJ24_07565): (GenBank) photosystem I reaction center subunit IX [K02697]
- psaK (KJJ24_04750): (GenBank) photosystem I reaction center subunit PsaK [K02698]
- KJJ24_09185: photosystem I reaction center protein subunit XI [K02699]
- KJJ24_02455: photosystem I reaction center subunit XII [K02700]
- psbB (KJJ24_09880): (GenBank) photosystem II chlorophyll-binding protein CP47 [K02704]
- psbC (KJJ24_00375): (GenBank) photosystem II reaction center protein CP43 [K02705]
- psbE (KJJ24_10665): (GenBank) cytochrome b559 subunit alpha [K02707]
- psbF (KJJ24_10670): (GenBank) cytochrome b559 subunit beta [K02708]
- psbH (KJJ24_10335): (GenBank) photosystem II reaction center protein PsbH [K02709]
- KJJ24_10350: photosystem II reaction center protein I [K02710]
- KJJ24_10680: photosystem II reaction center protein J [K02711]
- KJJ24_10465: photosystem II reaction center protein K [K02712]
- KJJ24_10675: photosystem II reaction center protein L [K02713]
- KJJ24_09890: photosystem II reaction center protein M [K02714]
- KJJ24_10120: Photosystem II manganese-stabilizing polypeptide [K02716]
- KJJ24_07000: photosystem II oxygen evolving complex protein PsbP [K02717]
- KJJ24_09875: photosystem II reaction center protein T [K02718]
- psbU (KJJ24_08965): (GenBank) photosystem II complex extrinsic protein PsbU [K02719]
- psbV (KJJ24_14580): (GenBank) cytochrome c-550 [K02720]
- KJJ24_08560: Photosystem II reaction center X protein [K02722]
- KJJ24_06690: photosystem II protein Y [K02723]
- psbZ (KJJ24_11550): (GenBank) photosystem II reaction center protein PsbZ [K02724]
- petN (KJJ24_04840): (GenBank) cytochrome b6-f complex subunit PetN [K03689]
- psb27 (KJJ24_02980): (GenBank) photosystem II protein Psb27 [K08902]
- psb28 (KJJ24_03680): (GenBank) photosystem II reaction center protein Psb28 [K08903]
- KJJ24_00925: c-type cytochrome [K08906]
- KJJ24_03145: c-type cytochrome [K08906]

Modules complete in this genome:
- F-type ATPase, prokaryotes and chloroplasts (M00157)
- Photosystem II (M00161)
- Photosystem I (M00163)
